Lactobacillus iners UPII 60-B (Tjmoutinho/Lactobacillus), a genome-scale metabolic model of Lactobacillus iners: subsystems with one or two reactions
The model file names no subsystems; reactions are grouped by the subsystem or pathway that their identifiers have in BiGG, VMH, KEGG or MetaCyc, so a group may be only a fragment of its pathway.

Methane metabolism
- ATP + D-fructose-6-phosphate <=> ADP + H+ + D-fructose-1,6-bisphosphate in the cytosol. ATP:D-fructose-6-phosphate 1-phosphotransferase (EC 2.7.1.11), encoded by 928328_._3_._peg_._350 or (928328_._3_._peg_._1196 or 928328_._3_._peg_._1197).
- D-fructose-1,6-bisphosphate <=> Glycerone-phosphate + Glyceraldehyde3-phosphate in the cytosol. D-fructose-1,6-bisphosphate D-glyceraldehyde-3-phosphate-lyase (glycerone-phosphate-forming) (EC 4.1.2.13), encoded by 928328_._3_._peg_._880.

(aminomethyl)phosphonate degradation
- H2O + PPi => 2 Phosphate + H+ in the cytosol. diphosphate phosphohydrolase (EC 3.6.1.1), encoded by 928328_._3_._peg_._79.

beta-Alanine metabolism
- H2O + N-Acetyl-beta-alanine <=> Acetate + beta-Alanine in the cytosol. N-Acetyl-beta-alanine amidohydrolase (EC 3.5.1.21), encoded by 928328_._3_._peg_._18.

Phosphonate and phosphinate metabolism
- CTP + Ciliatine <=> PPi + H+ + CMPciliatine in the cytosol. CTP:ethanolamine-phosphate cytidylyltransferase (EC 2.7.7.14), encoded by 928328_._3_._peg_._196.

Taurine and hypotaurine metabolism
- ATP + Acetate <=> ADP + Acetylphosphate in the cytosol. ATP:acetate phosphotransferase (EC 2.7.2.1, 2.7.2.15), encoded by 928328_._3_._peg_._265 or 928328_._3_._peg_._266 or 928328_._3_._peg_._558.
- Phosphate + Acetyl-CoA <=> CoA + Acetylphosphate in the cytosol. acetyl-CoA:phosphate acetyltransferase (EC 2.3.1.8), encoded by 928328_._3_._peg_._254.

Arginine and proline metabolism
- L-Glutamate5-semialdehyde => H2O + H+ + 1-Pyrroline-5-carboxylate in the cytosol. L-glutamate 5-semialdehyde dehydratase (spontaneous), no gene assigned.
- H2O + 4-Guanidinobutanoate <=> Urea + GABA in the cytosol. 4-Guanidinobutanoate amidinohydrolase (EC 3.5.3.7), encoded by 928328_._3_._peg_._573.

pyruvate fermentation to opines
- H2O + NAD + beta-Alanopine <=> NADH + Pyruvate + H+ + beta-Alanine in the cytosol. N-(D-1-carboxyethyl)-beta-alanine:NAD+ oxidoreductase (beta-alanine-forming) (EC 1.5.1.26), encoded by 928328_._3_._peg_._391.

Phenylalanine metabolism
- NAD + CoA + Acetaldehyde <=> NADH + Acetyl-CoA + H+ in the cytosol. acetaldehyde:NAD+ oxidoreductase (CoA-acetylating) (EC 1.2.1.10), encoded by 928328_._3_._peg_._267.

Fatty Acid Degradation
- 2 Acetyl-CoA <=> CoA + Acetoacetyl-CoA in the cytosol. Acetyl-CoA:acetyl-CoA C-acetyltransferase (EC 2.3.1.9), encoded by 928328_._3_._peg_._815 or 928328_._3_._peg_._815.
- NAD + 1-Alcohol <=> NADH + H+ + RCHO in the cytosol. primary_alcohol:NAD+ oxidoreductase (EC 1.1.1.1, 1.1.1.71), encoded by 928328_._3_._peg_._267.

poly(ribitol phosphate) wall teichoic acid biosynthesis I (B. subtilis)
- UDP-N-acetyl-D-mannosamine + Undecaprenyl diphospho N-acetyl-glucosamine <=> UDP + N-Acetyl-beta-D-mannosaminyl-1,4-N-acetyl-D- glucosaminyldiphosphoundecaprenol in the cytosol. UDP-N-acetyl-D-mannosamine:N-acetyl-beta-D-glucosaminyldiphosphoundecaprenol beta-1,4-N-acetylmannosaminyltransferase (EC 2.4.1.187), encoded by 928328_._3_._peg_._805.

Steroid biosynthesis
- S-Adenosyl-L-methionine + Cycloartenol <=> S-Adenosyl-homocysteine + H+ + 24-Methylenecycloartanol in the cytosol. rxn07312 (EC 2.1.1.41), encoded by 928328_._3_._peg_._392.
- S-Adenosyl-L-methionine + Zymosterol <=> S-Adenosyl-homocysteine + H+ + Fecosterol in the cytosol. S-Adenosyl-L-methionine:zymosterol C-methyltransferase (EC 2.1.1.41), encoded by 928328_._3_._peg_._392.

fructan biosynthesis
- 2 Sucrose <=> D-Glucose + 1F-beta-D-Fructosylsucrose in the cytosol. sucrose:sucrose 1'-beta-D-fructosyltransferase (EC 2.4.1.99), encoded by 928328_._3_._peg_._802.

glycerol degradation I
- Glycerol [cytosol] <=> Glycerol [extracellular]. glycerol transport in/out via diffusion reversible, encoded by 928328_._3_._peg_._1051 or 928328_._3_._peg_._37.

citrate lyase activation
- ATP + Dephospho-CoA <=> Adenine + 2'-(5''-triphosphoribosyl)-3'-dephospho-CoA in the cytosol. ATP:3'-dephospho-CoA 5-triphosphoribosyltransferase (EC 2.4.2.52, 2.7.8.25), encoded by 928328_._3_._peg_._536.

Clavulanic acid biosynthesis
- L-Arginine + Glyceraldehyde3-phosphate <=> Phosphate + H+ + L-N2-(2-Carboxyethyl)arginine in the cytosol. rxn03762 (EC 2.5.1.66), encoded by 928328_._3_._peg_._1052.

Carbon fixation in photosynthetic organisms
- Sedoheptulose 1,7-bisphosphate <=> Glycerone-phosphate + D-Erythrose4-phosphate in the cytosol. Sedoheptulose 1,7-bisphosphate D-glyceraldehyde-3-phosphate-lyase (EC 4.1.2.-, 4.1.2.13), encoded by 928328_._3_._peg_._880.
- Phosphate + D-fructose-6-phosphate => H2O + Acetylphosphate + D-Erythrose4-phosphate in the cytosol. D-fructose-6-phosphate D-erythrose-4-phosphate-lyase (adding phosphate; acetyl-phosphate-forming) (EC 4.1.2.22), encoded by 928328_._3_._peg_._465.

Synthesis and degradation of ketone bodies
- H2O + Acetyl-CoA + Acetoacetyl-CoA => CoA + H+ + HMG-CoA in the cytosol. acetyl-CoA:acetoacetyl-CoA C-acetyltransferase (thioester-hydrolysing, carboxymethyl-forming) (EC 2.3.3.10, 4.1.3.5), encoded by 928328_._3_._peg_._813.

Ether lipid metabolism
- CMP + 2 H+ + Plasmenylethanolamine <=> CDPethanolamine + 1-Alkenyl-2-acylglycerol in the cytosol. rxn07261 (EC 2.7.8.1), encoded by 928328_._3_._peg_._501.
- CDPethanolamine + 1-Alkyl-2-acylglycerol <=> CMP + 2 H+ + 1-Alkyl-2-acylglycerophosphoethanolamine in the cytosol. CDPethanolamine:1-alkyl-2-acylglycerol ethanolaminephosphotransferase (EC 2.7.8.1), encoded by 928328_._3_._peg_._501.

Pyruvate metabolism
- Oxaloacetate + H+ => CO2 + Pyruvate in the cytosol. oxaloacetate carboxy-lyase (pyruvate-forming) (EC 1.1.1.38, 1.1.1.40, 4.1.1.112), encoded by 928328_._3_._peg_._102.
- 2 Cytochrome c3+ + L-Lactate <=> Pyruvate + 2 H+ + 2 Cytochrome c2+ in the cytosol. (S)-Lactate:ferricytochrome-c 2-oxidoreductase (EC 1.1.2.3), encoded by 928328_._3_._peg_._639 or 928328_._3_._peg_._812.

Lysine degradation
- 2-Oxo-6-aminocaproate => H2O + H+ + delta1-Piperideine-2-carboxylate in the cytosol. 6-Amino-2-oxohexanoate cyclation, no gene assigned.

Butanoate metabolism
- ACTN <=> (S)-Acetoin in the cytosol. (R)-Acetoin racemase (EC 5.1.2.4), encoded by 928328_._3_._peg_._486.

Streptomycin biosynthesis
- ATP + Streptomycin <=> ADP + Streptomycin 6-phosphate in the cytosol. ATP:streptomycin 6-phosphotransferase (EC 2.7.1.72), encoded by 928328_._3_._peg_._1196 or 928328_._3_._peg_._1197.

rubber biosynthesis
- Isopentenyldiphosphate + Farnesyldiphosphate => PPi + H+ + trans,trans,cis-Geranylgeranyl diphosphate in the cytosol. Farnesyl diphosphate:Isopentenyl diphosphate farnesyl cistransferase (EC 2.5.1.-), encoded by 928328_._3_._peg_._916.

Nitrogen metabolism
- H2O + NADP + Nitrite <=> NADPH + H+ + Nitrate in the cytosol. nitrite:NADP+ oxidoreductase (EC 1.7.1.2, 1.7.1.3), encoded by 928328_._3_._peg_._1267.

sophoraflavanone G biosynthesis
- DMAPP + Leachianone G <=> PPi + H+ + Sophoraflavanone G in the cytosol. dimethylallyl-diphosphate:leachianone-G 2''-dimethylallyltransferase (EC 2.5.1.71), encoded by 928328_._3_._peg_._165.

Naphthalene degradation
- NAD + (2-Naphthyl)methanol <=> NADH + H+ + 2-Naphthaldehyde in the cytosol. (2-naphthyl)methanol:NAD+ oxidoreductase (EC 1.1.1.1), encoded by 928328_._3_._peg_._267.
- NAD + 1-Naphthalenemethanol <=> NADH + H+ + 1-Naphthaldehyde in the cytosol. 1-hydroxymethylnaphthalene:NAD+ oxidoreductase (EC 1.1.1.1), encoded by 928328_._3_._peg_._267.

glycerol degradation V
- Phosphoenolpyruvate + Glycerone <=> Pyruvate + Glycerone-phosphate in the cytosol. Phosphoenolpyruvate:glycerone phosphotransferase (EC 2.7.1.121), encoded by 928328_._3_._peg_._461 or 928328_._3_._peg_._461 or 928328_._3_._peg_._460 or 928328_._3_._peg_._459.

heterolactic fermentation
- NAD + 6-Phospho-D-gluconate <=> NADH + CO2 + D-Ribulose5-phosphate in the cytosol. rxn11040 (EC 1.1.1.343, 1.1.1.44), encoded by 928328_._3_._peg_._1184.

ATP biosynthesis
- ADP [cytosol] + Phosphate [cytosol] + 4 H+ [extracellular] <=> H2O [cytosol] + ATP [cytosol] + 3 H+ [cytosol]. F(1)-ATPase (EC 3.6.3.14, 7.1.2.2), encoded by 928328_._3_._peg_._528 and 928328_._3_._peg_._529 and 928328_._3_._peg_._530 and 928328_._3_._peg_._531 and 928328_._3_._peg_._532.

D-Alanine metabolism
- L-Alanine <=> D-Alanine in the cytosol. alanine racemase (EC 5.1.1.1), encoded by 928328_._3_._peg_._641 or 928328_._3_._peg_._433.
- ATP + 2 D-Alanine => ADP + Phosphate + H+ + Ala-Ala in the cytosol. D-AlanineD-Alanine ligase (ADP-forming) (EC 6.3.2.4), no gene assigned.

Lipopolysaccharide biosynthesis
- CTP + KDO => PPi + H+ + CMP-KDO in the cytosol. CTP:3-deoxy-D-manno-octulosonate cytidylyltransferase (EC 2.7.7.38), encoded by 928328_._3_._peg_._915.

dibenzothiophene desulfurization
- H2O + 2'-Hydroxybiphenyl-2-sulfinate <=> Sulfite + 2-Biphenylol in the cytosol. 2'-hydroxybiphenyl-2-sulfinate sulfohydrolase (EC 3.13.1.3), encoded by 928328_._3_._peg_._1088.

Carotenoid biosynthesis
- Violaxanthin <=> Neoxanthin in the cytosol. violaxanthin-neoxanthin isomerase (epoxide-opening) (EC 5.3.99.9), encoded by 928328_._3_._peg_._1057 or 928328_._3_._peg_._681.
- 9'-cis-Neoxanthin <=> 9-cis-Violaxanthin in the cytosol. violaxanthin-neoxanthin isomerase (epoxide-opening) (EC 5.3.99.9), encoded by 928328_._3_._peg_._1057 or 928328_._3_._peg_._681.

Cyanoamino acid metabolism
- (Z)-Phenylacetaldehyde oxime <=> H2O + Benzyl cyanide in the cytosol. (Z)-phenylacetaldehyde-oxime hydro-lyase (EC 4.99.1.7), encoded by 928328_._3_._peg_._641.

Valine, leucine and isoleucine degradation
- Acetyl-CoA + Propionyl-CoA <=> CoA + 2-Methylacetoacetyl-CoA in the cytosol. acetyl-CoA:propanoyl-CoA 2-C-acetyltransferase (EC 2.3.1.16, 2.3.1.9), encoded by 928328_._3_._peg_._815.
- H2O + NAD + L-Leucine => NADH + NH3 + H+ + 4MOP in the cytosol. L-leucine:NAD+ oxidoreductase(deaminating) (EC 1.4.1.9), no gene assigned.

Phenylalanine, tyrosine and tryptophan biosynthesis
- 5-Dehydroquinate => H2O + 3-Dehydroshikimate in the cytosol. 3-Dehydroquinate hydro-lyase (EC 4.2.1.10), encoded by 928328_._3_._peg_._607.

Metabolism of xenobiotics by cytochrome P450
- NADH + H+ + Chloral hydrate <=> H2O + NAD + Trichloroethanol in the cytosol. Trichloroethanol:NAD+ oxidoreductase (EC 1.1.1.1), encoded by 928328_._3_._peg_._267.

Glycerolipid metabolism
- ATP + Glycerol <=> ADP + H+ + Glycerol-3-phosphate in the cytosol. ATP:glycerol 3-phosphotransferase (EC 2.7.1.30), encoded by 928328_._3_._peg_._35.
- NAD + Glycerol <=> NADH + H+ + D-Glyceraldehyde in the cytosol. Glycerol:NAD+ oxidoreductase (EC 1.1.1.-, 1.1.1.1, 1.1.1.21), encoded by 928328_._3_._peg_._267.

Ascorbate and aldarate metabolism
- Phosphate + H+ + GDP-L-galactose <=> GDP + L-Galactose 1-phosphate in the cytosol. rxn07493 (EC 2.7.7.-, 2.7.7.69), encoded by 928328_._3_._peg_._333.

Glycosphingolipid biosynthesis - ganglio series
- CMP-N-acetylneuraminate + GM3 <=> CMP + H+ + GD3 in the cytosol. CMP-N-acetylneuraminate:alpha-N-acetylneuraminyl-2,3-beta-D-galactoside alpha-2,8-N-acetylneuraminyltransferase (EC 2.4.99.8), encoded by 928328_._3_._peg_._937.

Zeatin biosynthesis
- ATP + DMAPP <=> PPi + H+ + Isopentenyl-ATP in the cytosol. 2-Isopentenyl-diphosphate:ATP delta2-isopentenyltransferase (EC 2.5.1.-, 2.5.1.112), encoded by 928328_._3_._peg_._947 or 928328_._3_._peg_._956.
- ADP + DMAPP <=> PPi + H+ + Isopentenyl-ADP in the cytosol. 2-Isopentenyl-diphosphate:ADP delta2-isopentenyltransferase (EC 2.5.1.-, 2.5.1.112), encoded by 928328_._3_._peg_._947 or 928328_._3_._peg_._956.

vicianin bioactivation
- Mandelonitrile + Vicianose <=> H2O + (R)-Vicianin in the cytosol. rxn02604 (EC 3.2.1.119), encoded by 928328_._3_._peg_._1021.

Drug metabolism - other enzymes
- H2O + H+ + 5'-Deoxy-5-fluorocytidine <=> NH3 + Doxifluridine in the cytosol. 5'-deoxy-5-fluorocytidine aminohydrolase (EC 3.5.4.5), encoded by 928328_._3_._peg_._940.

C5-Branched dibasic acid metabolism
- CO2 + 2-Oxobutyrate <=> H+ + Methyloxaloacetate in the cytosol. methyloxaloacetate carboxy-lyase (2-oxobutanoate-forming) (EC 4.1.1.3), encoded by 928328_._3_._peg_._102.

Tyrosine metabolism
- NAD + 3,4-Dihydroxyphenylethyleneglycol <=> NADH + H+ + 3,4-Dihydroxymandelaldehyde in the cytosol. 3,4-Dihydroxyphenylethyleneglycol:NAD+ oxidoreductase (EC 1.1.1.1), encoded by 928328_._3_._peg_._267.

sedoheptulose bisphosphate bypass
- ATP + Sedoheptulose7-phosphate <=> ADP + H+ + Sedoheptulose 1,7-bisphosphate in the cytosol. ATP:Sedoheptulose 7-phosphate 1-phosphotransferase (EC 2.7.1.11), encoded by 928328_._3_._peg_._350 or (928328_._3_._peg_._1196 or 928328_._3_._peg_._1197).

pentose phosphate pathway (oxidative branch) I
- NADP + D-glucose-6-phosphate <=> NADPH + H+ + 6-phospho-D-glucono-1-5-lactone in the cytosol. D-glucose-6-phosphate:NADP+ 1-oxidoreductase (EC 1.1.1.363, 1.1.1.49), encoded by 928328_._3_._peg_._1237.

Caprolactam degradation
- H2O + epsilon-Caprolactam <=> Epsilcapramine in the cytosol. 2-Hydroxy-cyclohexan-1-one amidohydrolase (EC 3.5.2.-), encoded by 928328_._3_._peg_._335.

L-leucine degradation I
- NAD + CoA + 4MOP => NADH + CO2 + Isovaleryl-CoA in the cytosol. 4-methyl-2-oxopentanoate:NAD+ oxidoreductase (CoA-mehtylpropanoylating) (EC 1.2.1.25), no gene assigned.

Valine, leucine and isoleucine biosynthesis
- H2O + NAD + L-Isoleucine => NADH + NH3 + H+ + 3MOP in the cytosol. L-Isoleucine:NAD+ oxidoreductase(deaminating) (EC 1.4.1.9), no gene assigned.

Fatty acid biosynthesis
- ocdca + ACP => H2O + Octadecanoyl-ACP in the cytosol. fatty-acyl-ACP hydrolase (EC 3.1.2.14), no gene assigned.
- CoA + CO2 + Acetoacetyl-ACP => Acetyl-CoA + Malonyl-acyl-carrierprotein- in the cytosol. FabH (EC 2.3.1.180), no gene assigned.

enterobacterial common antigen biosynthesis
- UDP-N-acetylglucosamine + Undecaprenylphosphate => UMP + Undecaprenyl diphospho N-acetyl-glucosamine in the cytosol. UDP-N-acetyl-D-glucosamine:undecaprenyl-phosphate N-acetyl-D-glucosamine phosphotransferase (EC 2.7.8.33), no gene assigned.

L-isoleucine degradation I
- NAD + CoA + 3MOP => NADH + CO2 + 2-Methylbutyryl-CoA in the cytosol. (S)-3-methyl-2-oxopentanoate:NAD+ 2-oxidoreductase (CoA-methylbutanoylating) (EC 1.2.1.-, 1.2.1.25), no gene assigned.

glycine betaine biosynthesis IV (from glycine)
- S-Adenosyl-homocysteine + H+ + Dimethylglycine => S-Adenosyl-L-methionine + Sarcosine in the cytosol. S-adenosyl-L-methionine:sarcosine N-methyltransferase (EC 2.1.1.-, 2.1.1.156, 2.1.1.157), no gene assigned.